One subsystem of SRR9206453.asm1 (Gibbons-Lab/2021_microbiome_course_data), a genome-scale metabolic model of an organism or community that the file does not name: 3 reactions and 5 genes.
The model file names no subsystems; reactions are grouped by the subsystem or pathway that their identifiers have in BiGG, VMH, KEGG or MetaCyc, so a group may be only a fragment of its pathway.

1. 2-oxoglutarate synthase (rev), EC 1.2.7.3
   2-Oxoglutarate + Coenzyme A + Oxidized ferredoxin => H+ + CO2 + Reduced ferredoxin + Succinyl-CoA  (cytosol)
   Genes: k141_33_260 and k141_33_261

2. Pyruvate carboxylase, EC 6.4.1.1
   ATP + Bicarbonate + Pyruvate => ADP + H+ + Oxaloacetate + Phosphate  (cytosol)
   Genes: k141_33_39

3. Pyruvate dehydrogenase (dihydrolipoamide dehydrogenase) reversible, EC 1.8.1.4
   Dihydrolipoamide + Nicotinamide adenine dinucleotide => H+ + Lipoamide + Nicotinamide adenine dinucleotide - reduced  (cytosol)
   Genes: k141_23_37 or k141_57_172

Genes: k141_33_260, k141_33_261, k141_33_39, k141_23_37, k141_57_172

Subsystem: TCA cycle